One subsystem of Bl_obeum_A2162 (cumbof/muODE), a genome-scale metabolic model of an organism or community that the file does not name: 15 reactions and 2 genes.

1. Adenosine:phosphate alpha-D-ribosyltransferase, EC 2.4.2.1
   Phosphate + Adenosine <=> Adenine + Ribose 1-phosphate  (cytosol)
   Genes: NZ_DS483518_1_75

2. AMP:diphosphate phospho-D-ribosyltransferase, EC 2.4.2.7
   PRPP + Adenine => H+ + AMP + PPi  (cytosol)
   Genes: NZ_DS483518_1_177

3. Deoxyadenosine:orthophosphate ribosyltransferase, EC 2.4.2.1
   Phosphate + Deoxyadenosine <=> Adenine + deoxyribose-1-phosphate  (cytosol)
   Genes: NZ_DS483518_1_75

4. Deoxyguanosine:orthophosphate ribosyltransferase, EC 2.4.2.1
   Phosphate + Deoxyguanosine <=> Guanine + deoxyribose-1-phosphate  (cytosol)
   Genes: NZ_DS483518_1_75

5. GMP:diphosphate 5-phospho-alpha-D-ribosyltransferase, EC 2.4.2.7
   PRPP + Guanine => H+ + PPi + GMP  (cytosol)
   Genes: NZ_DS483518_1_177

6. guanosine:phosphate alpha-D-ribosyltransferase, EC 2.4.2.1
   Phosphate + Guanosine <=> Ribose 1-phosphate + Guanine  (cytosol)
   Genes: NZ_DS483518_1_75

7. inosine:phosphate alpha-D-ribosyltransferase, EC 2.4.2.1
   Phosphate + Inosine <=> Ribose 1-phosphate + HYXN  (cytosol)
   Genes: NZ_DS483518_1_75

8. Deoxyinosine:orthophosphate ribosyltransferase, EC 2.4.2.1
   Phosphate + Deoxyinosine <=> HYXN + deoxyribose-1-phosphate  (cytosol)
   Genes: NZ_DS483518_1_75

9. deoxyuridine:orthophosphate 2-deoxy-D-ribosyltransferase, EC 2.4.2.3, 2.4.2.2
   Phosphate + Deoxyuridine <=> Uracil + deoxyribose-1-phosphate  (cytosol)
   Genes: NZ_DS483518_1_75

10. purine-nucleoside:phosphate ribosyltransferase, EC 2.4.2.1
   Phosphate + Nebularine <=> Ribose 1-phosphate + Purine  (cytosol)
   Genes: NZ_DS483518_1_75

11. N-Ribosylnicotinamide:orthophosphate ribosyltransferase, EC 2.4.2.1
   Phosphate + N-Ribosylnicotinamide => H+ + Ribose 1-phosphate + Nicotinamide  (cytosol)
   Genes: NZ_DS483518_1_75

12. Nicotinate D-ribonucleoside:orthophosphate ribosyltransferase, EC 2.4.2.1
   Phosphate + Nicotinate D-ribonucleoside => H+ + Ribose 1-phosphate + Niacin  (cytosol)
   Genes: NZ_DS483518_1_75

13. Xanthosine:orthophosphate ribosyltransferase, EC 2.4.2.1
   Phosphate + Xanthosine => Ribose 1-phosphate + XAN  (cytosol)
   Genes: NZ_DS483518_1_75

14. 1-(5'-Phosphoribosyl)-5-amino-4-imidazolecarboxamide:pyrophosphate phosphoribosyltransferase, EC 2.4.2.7
   PRPP + 5-Amino-4-imidazolecarboxyamide => H+ + PPi + AICAR  (cytosol)
   Genes: NZ_DS483518_1_177

15. adenine phosphoribosyltransferase, EC 2.4.2.7
   H+ + PPi + AICAR <=> PRPP + C04051  (cytosol)
   Genes: NZ_DS483518_1_177

Subsystem: adenine and adenosine salvage I